MAGs_co_1157 (ParkinsonLab/ChickenGIT_modeling): adenosine deoxyribonucleotides de novo biosynthesis
Organism: an organism or community that the file does not name
5 reactions.

- ADP + trdrd -> H2O + dADP + trdox in the cytosol. 2'-Deoxyadenosine 5'-diphosphate:oxidized-thioredoxin 2'-oxidoreductase (EC 1.17.4.1), no gene assigned.
- H2O + trdox + 2'-Deoxyribonucleoside diphosphate <-> trdrd + Ribonucleoside diphosphate in the cytosol. 2'-Deoxyribonucleoside diphosphate:oxidized-thioredoxin 2'-oxidoreductase (EC 1.17.4.1), no gene assigned.
- GDP + trdrd -> H2O + trdox + dGDP in the cytosol. 2'-Deoxyguanosine 5'-diphosphate:oxidized-thioredoxin 2'-oxidoreductase (EC 1.17.4.1), no gene assigned.
- trdrd + UDP -> H2O + trdox + dUDP in the cytosol. 2'-Deoxyuridine 5'-diphosphate:oxidized-thioredoxin 2'-oxidoreductase (EC 1.17.4.1), no gene assigned.
- trdrd + CDP -> H2O + trdox + dCDP in the cytosol. 2'-Deoxycytidine diphosphate:oxidized-thioredoxin 2'-oxidoreductase (EC 1.17.4.1), no gene assigned.